A KEGG organism pathway
Organism: Mesorhizobium sp. M9A.F.Ca.ET.002.03.1.2 (Prokaryotes > Bacteria > Alphaproteobacteria > Mesorhizobium)
The steps and any description are KEGG's general ones. This genome's genes are matched to them by orthology.

Reaction sequence 1:
1) GDP-mannose => GDP-4-dehydro-6-deoxy-D-mannose. GDP-mannose <=> GDP-4-dehydro-6-deoxy-D-mannose + H2O (R00888, EC 4.2.1.47). Catalysed by GDPmannose 4,6-dehydratase: gmd (EJ066_16715).
2) GDP-4-dehydro-6-deoxy-D-mannose => GDP-L-fucose. GDP-L-fucose + NADP+ <=> GDP-4-dehydro-6-deoxy-D-mannose + NADPH + H+ (R05692, EC 1.1.1.271). Catalysed by GDP-L-fucose synthase: EJ066_02245.

Further reactions:
  D-Mannose 6-phosphate <=> D-Mannose 1-phosphate (R01818, EC 5.4.2.8). Catalysed by phosphomannomutase / phosphoglucomutase: EJ066_18255.
  D-Fructose => D-Fructose 6-phosphate. ATP + D-Fructose <=> ADP + D-Fructose 6-phosphate (R00760, EC 2.7.1.4). Catalysed by fructokinase: EJ066_16875.
  D-Fructose 6-phosphate => D-Fructose 1,6-bisphosphate. ATP + D-Fructose 6-phosphate <=> ADP + D-Fructose 1,6-bisphosphate (R00756, EC 2.7.1.11). Catalysed by ATP-dependent phosphofructokinase / diphosphate-dependent phosphofructokinase: EJ066_09440.
  D-Fructose 1,6-bisphosphate => D-Fructose 6-phosphate. D-Fructose 1,6-bisphosphate + H2O <=> D-Fructose 6-phosphate + Orthophosphate (R00762, EC 3.1.3.11). Catalysed by fructose-1,6-bisphosphatase I: EJ066_29835; fructose-1,6-bisphosphatase II / sedoheptulose-1,7-bisphosphatase: glpX (EJ066_22060).
  D-Fructose 6-phosphate <=> D-Fructose 1,6-bisphosphate. Diphosphate + D-Fructose 6-phosphate <=> Orthophosphate + D-Fructose 1,6-bisphosphate (R00764, EC 2.7.1.90). Catalysed by ATP-dependent phosphofructokinase / diphosphate-dependent phosphofructokinase: EJ066_09440.
  D-Fructose 1,6-bisphosphate <=> D-Glyceraldehyde 3-phosphate. D-Fructose 1,6-bisphosphate <=> Glycerone phosphate + D-Glyceraldehyde 3-phosphate (R01068, EC 4.1.2.13). Catalysed by fructose-bisphosphate aldolase, class I: EJ066_04525; fructose-bisphosphate aldolase, class II: EJ066_15435, EJ066_29850.
  D-Glyceraldehyde 3-phosphate <=> Glycerone phosphate (R01015, EC 5.3.1.1). Catalysed by triosephosphate isomerase (TIM): EJ066_23175.
  D-Fructose 1-phosphate <=> Glycerone phosphate + D-Glyceraldehyde (R02568, EC 4.1.2.13). Catalysed by fructose-bisphosphate aldolase, class I: EJ066_04525; fructose-bisphosphate aldolase, class II: EJ066_15435, EJ066_29850.
  D-Mannose => D-Mannose 6-phosphate. Protein N(pi)-phospho-L-histidine + D-Mannose <=> Protein histidine + D-Mannose 6-phosphate (R02630, EC 2.7.1.191). Catalysed by mannose PTS system EIIA component: EJ066_09165.
  L-Rhamnose <=> L-Rhamnulose (R02437, EC 5.3.1.14). Catalysed by L-rhamnose isomerase / sugar isomerase: rhaI (EJ066_11570).
  2-Dehydro-3-deoxy-L-rhamnonate => 2,4-Diketo-3-deoxy-L-fuconate. 2-Dehydro-3-deoxy-L-rhamnonate + NAD+ <=> 2,4-Diketo-3-deoxy-L-fuconate + NADH + H+ (R11339, EC 1.1.1.401). Catalysed by 2-dehydro-3-deoxy-L-rhamnonate dehydrogenase (NAD+): EJ066_10000.
  2,4-Diketo-3-deoxy-L-fuconate => (S)-Lactate. 2,4-Diketo-3-deoxy-L-fuconate + H2O <=> (S)-Lactate + Pyruvate (R10691, EC 3.7.1.26). Catalysed by 2,4-didehydro-3-deoxy-L-rhamnonate hydrolase: EJ066_07945.
  D-Sorbitol <=> D-Fructose. D-Sorbitol + NAD+ <=> D-Fructose + NADH + H+ (R00875, EC 1.1.1.-). Catalysed by galactitol 2-dehydrogenase / sorbitol dehydrogenase: EJ066_08300.
  alpha-D-Glucose <=> D-Fructose (R00878, EC 5.3.1.5). Catalysed by xylose isomerase: xylA (EJ066_09410).
  L-Fuculose 1-phosphate => (S)-Lactaldehyde + Glycerone phosphate. L-Fuculose 1-phosphate <=> Glycerone phosphate + (S)-Lactaldehyde (R02262, EC 4.1.2.17). Catalysed by L-fuculose-phosphate aldolase: EJ066_17550.
  L-Fucose => L-Fucono-1,5-lactone. L-Fucose + NAD+ <=> L-Fucono-1,5-lactone + NADH + H+ (R08926, EC 1.1.1.122). Catalysed by D-threo-aldose 1-dehydrogenase: EJ066_02970, EJ066_20950.
  2-Dehydro-3-deoxy-L-fuconate => 2,4-Diketo-3-deoxy-L-fuconate. 2-Dehydro-3-deoxy-L-fuconate + NAD+ <=> 2,4-Diketo-3-deoxy-L-fuconate + NADH + H+ (R10690, EC 1.1.1.434). Catalysed by 2-dehydro-3-deoxy-L-fuconate 4-dehydrogenase: EJ066_07950.
  alpha-L-Fucopyranose <=> beta-L-Fucopyranose (R10764, EC 5.1.3.29). Catalysed by L-fucose mutarotase: EJ066_16880, EJ066_20980.
  D-Mannitol 1-phosphate <=> Mannitol. D-Mannitol 1-phosphate + H2O <=> Mannitol + Orthophosphate (R02167, EC 3.1.3.22). Catalysed by mannitol-1-/sugar-/sorbitol-6-phosphatase: EJ066_05700.

The pathway described above: Fructose and mannose metabolism - Mesorhizobium sp. M9A.F.Ca.ET.002.03.1.2
KEGG pathway mesm00051
Class: Metabolism > Carbohydrate metabolism

Modules complete in this genome:
  GDP-L-Fuc biosynthesis, GDP-Man => GDP-L-Fuc (M01016)
